Glycolysis / Gluconeogenesis in Ligilactobacillus salivarius
Subsystem of Ligilactobacillus_salivarius_MAG_01_testmultiplegenomes (TheMEMOLab/SalmonMicrobialGenomeAtlas_SMGA), a genome-scale metabolic model of Ligilactobacillus salivarius. It holds 16 reactions and 23 genes.
The model file names no subsystems; reactions are grouped by the subsystem or pathway that their identifiers have in BiGG, VMH, KEGG or MetaCyc, so a group may be only a fragment of its pathway.

reaction | equation | compartment | EC | gene rule | PMID
R_rxn00247: ATP oxaloacetate carboxy lyase transphosphorylatingphosphoenolpyruvate forming | ATP + Oxaloacetate -> ADP + CO2 + Phosphoenolpyruvate | cytosol | 4.1.1.49 | Ligilactobacillus_salivarius_MAG_01__testmultiplegenomes.RAST.CDS.1192 | -
R_rxn00148: ATP pyruvate 2 O phosphotransferase | H+ + ADP + Phosphoenolpyruvate -> ATP + Pyruvate | cytosol | 2.7.1.40 | Ligilactobacillus_salivarius_MAG_01__testmultiplegenomes.RAST.CDS.1723 | -
R_rxn00011: pyruvate thiamin diphosphate acetaldehydetransferase decarboxylating | H+ + Thiamine diphosphate + Pyruvate -> CO2 + Hydroxy ethyl Thiamin diphosphate | cytosol | 1.2.4.1, 2.2.1.6, 4.1.1.1 | Ligilactobacillus_salivarius_MAG_01__testmultiplegenomes.RAST.CDS.1589 or (Ligilactobacillus_salivarius_MAG_01__testmultiplegenomes.RAST.CDS.1719 and (Ligilactobacillus_salivarius_MAG_01__testmultiplegenomes.RAST.CDS.1720 or Ligilactobacillus_salivarius_MAG_01__testmultiplegenomes.RAST.CDS.2)) | -
R_rxn02342: R03270 | Hydroxy ethyl Thiamin diphosphate + Lipoamide -> Thiamine diphosphate + S-Acetyldihydrolipoamide | cytosol | 1.2.4.1 | (Ligilactobacillus_salivarius_MAG_01__testmultiplegenomes.RAST.CDS.1720 or Ligilactobacillus_salivarius_MAG_01__testmultiplegenomes.RAST.CDS.2) and Ligilactobacillus_salivarius_MAG_01__testmultiplegenomes.RAST.CDS.1719 | -
R_rxn01871: acetyl CoA enzyme N6 dihydrolipoyllysine S acetyltransferase | Coenzyme A + S-Acetyldihydrolipoamide -> Acetyl-CoA + Dihydrolipoamide | cytosol | 2.3.1.12 | Ligilactobacillus_salivarius_MAG_01__testmultiplegenomes.RAST.CDS.1718 | -
R_rxn00499: S Lactate NAD plus oxidoreductase | Nicotinamide adenine dinucleotide + L-Lactate <-> H+ + Pyruvate + Nicotinamide adenine dinucleotide - reduced | cytosol | 1.1.1.27 | Ligilactobacillus_salivarius_MAG_01__testmultiplegenomes.RAST.CDS.1757 or Ligilactobacillus_salivarius_MAG_01__testmultiplegenomes.RAST.CDS.258 or Ligilactobacillus_salivarius_MAG_01__testmultiplegenomes.RAST.CDS.287 | -
R_rxn00459: 2 phospho D glycerate hydro lyase phosphoenolpyruvate forming | D-Glycerate 2-phosphate <-> H2O + Phosphoenolpyruvate | cytosol | 4.2.1.11 | Ligilactobacillus_salivarius_MAG_01__testmultiplegenomes.RAST.CDS.1325 or Ligilactobacillus_salivarius_MAG_01__testmultiplegenomes.RAST.CDS.1177 | -
R_rxn00543: ethanol NAD plus oxidoreductase | Nicotinamide adenine dinucleotide + Ethanol <-> H+ + Nicotinamide adenine dinucleotide - reduced + Acetaldehyde | cytosol | 1.1.1.1, 1.1.1.71 | Ligilactobacillus_salivarius_MAG_01__testmultiplegenomes.RAST.CDS.1092 or Ligilactobacillus_salivarius_MAG_01__testmultiplegenomes.RAST.CDS.1329 | -
R_rxn00747: D glyceraldehyde 3 phosphate aldose ketose isomerase | Glyceraldehyde 3-phosphate <-> Dihydroxyacetone phosphate | cytosol | 5.3.1.1 | Ligilactobacillus_salivarius_MAG_01__testmultiplegenomes.RAST.CDS.1176 | -
R_rxn00781: D glyceraldehyde 3 phosphate NAD plus oxidoreductase phosphorylating | Phosphate + Nicotinamide adenine dinucleotide + Glyceraldehyde 3-phosphate <-> H+ + Nicotinamide adenine dinucleotide - reduced + 3-Phospho-D-glyceroyl phosphate | cytosol | 1.2.1.12, 1.2.1.59 | Ligilactobacillus_salivarius_MAG_01__testmultiplegenomes.RAST.CDS.1174 | -
R_rxn01100: ATP 3 phospho D glycerate 1 phosphotransferase | ATP + 3-Phospho-D-glycerate <-> ADP + 3-Phospho-D-glyceroyl phosphate | cytosol | 2.7.2.3 | Ligilactobacillus_salivarius_MAG_01__testmultiplegenomes.RAST.CDS.1175 | -
R_rxn01106: 2 Phospho D glycerate 2 3 phosphomutase | D-Glycerate 2-phosphate <-> 3-Phospho-D-glycerate | cytosol | 5.4.2.1, 5.4.2.11, 5.4.2.12 | Ligilactobacillus_salivarius_MAG_01__testmultiplegenomes.RAST.CDS.1352 or Ligilactobacillus_salivarius_MAG_01__testmultiplegenomes.RAST.CDS.1103 | -
R_rxn01171: D glucose 1 epimerase | D-Glucose <-> glc_bD | cytosol | 5.1.3.3 | Ligilactobacillus_salivarius_MAG_01__testmultiplegenomes.RAST.CDS.104 or Ligilactobacillus_salivarius_MAG_01__testmultiplegenomes.RAST.CDS.381 | -
R_rxn03481: Arbutin 6 phosphate glucohydrolase | H2O + Arbutin 6-phosphate -> Beta D glucose 6 phosphate + Hydroquinone | cytosol | 3.2.1.86 | Ligilactobacillus_salivarius_MAG_01__testmultiplegenomes.RAST.CDS.172 | -
R_rxn02380: beta D Glucose 6 phosphate ketol isomerase | Beta D glucose 6 phosphate <-> D-Fructose 6-phosphate | cytosol | 5.3.1.9 | Ligilactobacillus_salivarius_MAG_01__testmultiplegenomes.RAST.CDS.745 | -
R_rxn03482: Salicin 6 phosphate glucohydrolase | H2O + salc6p -> Beta D glucose 6 phosphate + 2 Hydroxymethyl phenol | cytosol | 3.2.1.86 | Ligilactobacillus_salivarius_MAG_01__testmultiplegenomes.RAST.CDS.172 | -

Genes: Ligilactobacillus_salivarius_MAG_01__testmultiplegenomes.RAST.CDS.1589, Ligilactobacillus_salivarius_MAG_01__testmultiplegenomes.RAST.CDS.1719, Ligilactobacillus_salivarius_MAG_01__testmultiplegenomes.RAST.CDS.1720, Ligilactobacillus_salivarius_MAG_01__testmultiplegenomes.RAST.CDS.2, Ligilactobacillus_salivarius_MAG_01__testmultiplegenomes.RAST.CDS.1723, Ligilactobacillus_salivarius_MAG_01__testmultiplegenomes.RAST.CDS.1192, Ligilactobacillus_salivarius_MAG_01__testmultiplegenomes.RAST.CDS.1325, Ligilactobacillus_salivarius_MAG_01__testmultiplegenomes.RAST.CDS.1177, Ligilactobacillus_salivarius_MAG_01__testmultiplegenomes.RAST.CDS.1757, Ligilactobacillus_salivarius_MAG_01__testmultiplegenomes.RAST.CDS.258, Ligilactobacillus_salivarius_MAG_01__testmultiplegenomes.RAST.CDS.287, Ligilactobacillus_salivarius_MAG_01__testmultiplegenomes.RAST.CDS.1092, Ligilactobacillus_salivarius_MAG_01__testmultiplegenomes.RAST.CDS.1329, Ligilactobacillus_salivarius_MAG_01__testmultiplegenomes.RAST.CDS.1176, Ligilactobacillus_salivarius_MAG_01__testmultiplegenomes.RAST.CDS.1174, Ligilactobacillus_salivarius_MAG_01__testmultiplegenomes.RAST.CDS.1175, Ligilactobacillus_salivarius_MAG_01__testmultiplegenomes.RAST.CDS.1352, Ligilactobacillus_salivarius_MAG_01__testmultiplegenomes.RAST.CDS.1103, Ligilactobacillus_salivarius_MAG_01__testmultiplegenomes.RAST.CDS.104, Ligilactobacillus_salivarius_MAG_01__testmultiplegenomes.RAST.CDS.381, Ligilactobacillus_salivarius_MAG_01__testmultiplegenomes.RAST.CDS.1718, Ligilactobacillus_salivarius_MAG_01__testmultiplegenomes.RAST.CDS.745, Ligilactobacillus_salivarius_MAG_01__testmultiplegenomes.RAST.CDS.172